One subsystem of Generated from BioCyc Pathway/Genome Database (SystemsBioinformatics/pub-data), a genome-scale metabolic model of Pseudomonas putida KT2440: 5 reactions and 6 genes.

1. Dihydrolipoamide S-acetyltransferase, EC 2.3.1.12
   a [pyruvate dehydrogenase E2 protein] N6-S-acetyldihydrolipoyl-L-lysine + CoA -> a [pyruvate dehydrogenase E2 protein] N6-dihydrolipoyl-L-lysine + acetyl-CoA  (CCO-CYTOSOL)
   Genes: (PP_0338) or (PP_0553)
   Note: BIOCYC: RXN0-1133

2. RXN0-1132, EC 1.8.1.4
   a [pyruvate dehydrogenase E2 protein] N6-dihydrolipoyl-L-lysine + NAD+ -> a [pyruvate dehydrogenase E2 protein] N6-lipoyl-L-lysine + NADH + H+  (CCO-CYTOSOL)
   Genes: (PP_5366) or (PP_4404) or (PP_4187)
   Note: BIOCYC: RXN0-1132

3. 2-(alpha-hydroxyethyl)-TPP:[dihydrolipoyllysine-residue acetyltransferase]-lipoyllysine acetyltransferase
   2-(alpha-hydroxyethyl)thiamine diphosphate + a [pyruvate dehydrogenase E2 protein] N6-lipoyl-L-lysine -> thiamine diphosphate + a [pyruvate dehydrogenase E2 protein] N6-S-acetyldihydrolipoyl-L-lysine  (CCO-CYTOSOL)
   Genes: PP_0339
   Note: BIOCYC: RXN-12508

4. pyruvate:thiamin diphosphate acetaldehydetransferase
   thiamine diphosphate + pyruvate + H+ -> 2-(alpha-hydroxyethyl)thiamine diphosphate + CO2  (CCO-CYTOSOL)
   Genes: PP_0339
   Note: BIOCYC: RXN-12583

5. RXN0-1134, EC 1.2.4.1
   a [pyruvate dehydrogenase E2 protein] N6-lipoyl-L-lysine + pyruvate + H+ -> a [pyruvate dehydrogenase E2 protein] N6-S-acetyldihydrolipoyl-L-lysine + CO2  (CCO-CYTOSOL)
   Genes: PP_0339
   Note: BIOCYC: RXN0-1134

Subsystem: pyruvate decarboxylation to acetyl CoA